Fatty acid oxidation in Clostridium difficile NAP07
Subsystem of AGORA2 Clostridium difficile NAP07, a genome-scale metabolic model of Clostridium difficile NAP07, version 2.01. It holds 8 reactions and 6 genes.

reaction | equation | compartment | EC | gene rule | PMID
ACACT2r: acetyl-CoA C-acyltransferase (butanoyl-CoA) (r) | Acetyl-CoA + Butanoyl-CoA <=> 3-Oxohexanoyl-CoA + Coenzyme A | cytosol | 2.3.1.16 | 525258.3.peg.1155 or 525258.3.peg.1155 or 525258.3.peg.1366 or 525258.3.peg.3306 | -
ACACT3r: acetyl-CoA C-acyltransferase (hexanoyl-CoA) (r) | Acetyl-CoA + Hexanoyl-CoA (n-C6:0CoA) <=> 3-Oxooctanoyl-CoA + Coenzyme A | cytosol | 2.3.1.16 | 525258.3.peg.1155 | -
ACACT4r: acetyl-CoA C-acyltransferase (octanoyl-CoA) (r) | Acetyl-CoA + Octanoyl-CoA (n-C8:0CoA) <=> 3-Oxodecanoyl-CoA + Coenzyme A | cytosol | 2.3.1.16 | 525258.3.peg.1155 | -
ACACT5r: acetyl-CoA C-acyltransferase (decanoyl-CoA) (r) | Acetyl-CoA + Decanoyl-CoA (n-C10:0CoA) <=> 3-Oxododecanoyl-CoA + Coenzyme A | cytosol | 2.3.1.16 | 525258.3.peg.1155 | -
ACACT6r: acetyl-CoA C-acyltransferase (dodecanoyl-CoA) (r) | Acetyl-CoA + Dodecanoyl-CoA (n-C12:0CoA) <=> 3-Oxotetradecanoyl-CoA + Coenzyme A | cytosol | 2.3.1.16 | 525258.3.peg.1155 | -
ACACT7r: acetyl-CoA C-acyltransferase (tetradecanoyl-CoA) (r) | Acetyl-CoA + Tetradecanoyl-CoA (n-C14:0CoA) <=> 3-oxopalmitoyl-CoA(4-) + Coenzyme A | cytosol | 2.3.1.16 | 525258.3.peg.1155 | -
ACOATA: Acetyl Coenzyme A Acp Transacylase | acyl carrier protein + Acetyl-CoA <=> Acetyl-ACP + Coenzyme A | cytosol | 2.3.1.38 | 525258.3.peg.3197 and 525258.3.peg.3202 | -
MCOATA: Malonyl Coenzyme A-Acp Transacylase | acyl carrier protein + Malonyl-CoA <=> Coenzyme A + Malonyl-[acyl-carrier protein] | cytosol | 2.3.1.85 | 525258.3.peg.3200 | -